Benzoate degradation in Escherichia coli KTE171
Subsystem of AGORA2 Escherichia coli KTE171, a genome-scale metabolic model of Escherichia coli KTE171, version 2.01. It holds 3 reactions and 2 genes.

- Coenzyme A + 3-Oxoadipyl-CoA -> Acetyl-CoA + Succinyl-CoA in the cytosol. 3-oxoadipyl-CoA thiolase (EC 2.3.1.174), no gene assigned.
- cis-1,2-dihydroxycyclohexa-3,5-diene-1-carboxylate + Nicotinamide adenine dinucleotide -> Catechol + Carbon dioxide + proton + Nicotinamide adenine dinucleotide - reduced in the cytosol. 1,2-dihydrodihydroxybenzoate dehydrogenase (EC 1.3.1.25), encoded by WP_000347651.1.
- Benzoylformate + proton <-> Benzaldehyde + Carbon dioxide in the cytosol. benzoylformate carboxy-lyase, encoded by A31Q_RS10595.

Genes: WP_000347651.1, A31Q_RS10595